Pathway: Nucleotide metabolism - Hymenobacter nivis
KEGG pathway hnv01232
Organism: Hymenobacter nivis (Prokaryotes > Bacteria > Bacteroidota > Hymenobacter)
Projected from a reference pathway through KEGG orthologs, so not all of it need apply to this organism.
Only part of this genome's gene assignments is listed here.
Class: Pathway map

Adenine ribonucleotide biosynthesis, IMP => ADP,ATP (module M00049, complete in this genome)
(1) IMP => N6-(1,2-Dicarboxyethyl)-AMP. GTP + IMP + L-Aspartate <=> GDP + Orthophosphate + N6-(1,2-Dicarboxyethyl)-AMP (R01135, EC 6.3.4.4). Catalysed by adenylosuccinate synthase: DDQ68_09425.
(2) N6-(1,2-Dicarboxyethyl)-AMP => AMP. Reaction R01083.
(3) AMP <=> ADP. ATP + AMP <=> 2 ADP (R00127, EC 2.7.4.3). Catalysed by adenylate kinase: DDQ68_20400.
(4) ADP <=> ATP. Reaction R00331.

Further reactions
* Inosine <=> Hypoxanthine. Inosine + Orthophosphate <=> Hypoxanthine + alpha-D-Ribose 1-phosphate (R01863, EC 2.4.2.1). Catalysed by purine-nucleoside phosphorylase: DDQ68_21430.
* Hypoxanthine => Xanthine. Hypoxanthine + NAD+ + H2O <=> Xanthine + NADH + H+ (R01768, EC 1.17.1.4). Catalysed by xanthine dehydrogenase YagT iron-sulfur-binding subunit: DDQ68_20990.
* IMP => Xanthosine 5'-phosphate. IMP + NAD+ + H2O <=> Xanthosine 5'-phosphate + NADH + H+ (R01130, EC 1.1.1.205). Catalysed by IMP dehydrogenase: DDQ68_12145.
* Guanosine <=> Guanine. Guanosine + Orthophosphate <=> Guanine + alpha-D-Ribose 1-phosphate (R02147, EC 2.4.2.1). Catalysed by purine-nucleoside phosphorylase: DDQ68_21430.
* AMP => Adenine. AMP + H2O <=> Adenine + D-Ribose 5-phosphate (R00182, EC 3.2.2.4). Catalysed by AMP nucleosidase: DDQ68_02545.
* Adenine => Hypoxanthine. Adenine + H2O <=> Hypoxanthine + Ammonia (R01244, EC 3.5.4.2). Catalysed by adenine deaminase: ade (DDQ68_19450).
* Hypoxanthine => IMP. IMP + Diphosphate <=> Hypoxanthine + 5-Phospho-alpha-D-ribose 1-diphosphate (R01132, EC 2.4.2.8). Catalysed by hypoxanthine phosphoribosyltransferase: hpt (DDQ68_20395).
* Deoxyguanosine <=> Guanine. Deoxyguanosine + Orthophosphate <=> Guanine + 2-Deoxy-D-ribose 1-phosphate (R01969, EC 2.4.2.1). Catalysed by purine-nucleoside phosphorylase: DDQ68_21430.
* Guanine => GMP. GMP + Diphosphate <=> Guanine + 5-Phospho-alpha-D-ribose 1-diphosphate (R01229, EC 2.4.2.8). Catalysed by hypoxanthine phosphoribosyltransferase: hpt.
* Uridine => UMP. ATP + Uridine <=> ADP + UMP (R00964, EC 2.7.1.48). Catalysed by uridine kinase: DDQ68_11965.
* Uridine => UMP. GTP + Uridine <=> GDP + UMP (R00968, EC 2.7.1.48). Catalysed by uridine kinase: DDQ68_11965.
* Cytidine => CMP. ATP + Cytidine <=> ADP + CMP (R00513, EC 2.7.1.48). Catalysed by uridine kinase: DDQ68_11965.
* Cytidine => CMP. GTP + Cytidine <=> GDP + CMP (R00517, EC 2.7.1.48). Catalysed by uridine kinase: DDQ68_11965.
* Deoxycytidine => dCMP. ATP + Deoxycytidine <=> ADP + dCMP (R01666, EC 2.7.1.74). Catalysed by deoxyadenosine/deoxycytidine kinase: DDQ68_21100.
* dCTP => dUTP. dCTP + H2O <=> dUTP + Ammonia (R02325, EC 3.5.4.13). Catalysed by dCTP deaminase: DDQ68_06270.
* dTTP => dTMP. dTTP + H2O <=> dTMP + Diphosphate (R11323, EC 3.6.1.-). Catalysed by nucleoside triphosphate pyrophosphatase: maf (DDQ68_02995).
* Adenosine <=> Adenine. Adenosine + Orthophosphate <=> Adenine + alpha-D-Ribose 1-phosphate (R01561, EC 2.4.2.1). Catalysed by purine-nucleoside phosphorylase: DDQ68_21430.
* Xanthine => Xanthosine 5'-phosphate. Xanthosine 5'-phosphate + Diphosphate <=> Xanthine + 5-Phospho-alpha-D-ribose 1-diphosphate (R02142, EC 2.4.2.8). Catalysed by hypoxanthine phosphoribosyltransferase: hpt.
* Xanthosine <=> Xanthine. Xanthosine + Orthophosphate <=> Xanthine + alpha-D-Ribose 1-phosphate (R02297, EC 2.4.2.1). Catalysed by purine-nucleoside phosphorylase: DDQ68_21430.
* UTP => UMP. UTP + H2O <=> UMP + Diphosphate (R00662, EC 3.6.1.-). Catalysed by nucleoside triphosphate pyrophosphatase: maf.
* CTP => CMP. CTP + H2O <=> CMP + Diphosphate (R00515, EC 3.6.1.-). Catalysed by nucleoside triphosphate pyrophosphatase: maf.
* XTP => Xanthosine 5'-phosphate. XTP + H2O <=> Xanthosine 5'-phosphate + Diphosphate (R02720, EC 3.6.1.66). Catalysed by XTP/dITP diphosphohydrolase: rdgB (DDQ68_11960).
* dITP => 2'-Deoxyinosine 5'-phosphate. dITP + H2O <=> 2'-Deoxyinosine 5'-phosphate + Diphosphate (R03531, EC 3.6.1.66). Catalysed by XTP/dITP diphosphohydrolase: rdgB.
* Deoxyinosine <=> Hypoxanthine. Deoxyinosine + Orthophosphate <=> Hypoxanthine + 2-Deoxy-D-ribose 1-phosphate (R02748, EC 2.4.2.1). Catalysed by purine-nucleoside phosphorylase: DDQ68_21430.
* dAMP <=> dADP. ATP + dAMP <=> ADP + dADP (R01547, EC 2.7.4.3). Catalysed by adenylate kinase: DDQ68_20400.
* Deoxyadenosine => dAMP. ATP + Deoxyadenosine <=> ADP + dAMP (R02089, EC 2.7.1.76). Catalysed by deoxyadenosine/deoxycytidine kinase: DDQ68_21100.
* Deoxyadenosine <=> Adenine. Deoxyadenosine + Orthophosphate <=> Adenine + 2-Deoxy-D-ribose 1-phosphate (R02557, EC 2.4.2.1). Catalysed by purine-nucleoside phosphorylase: DDQ68_21430.

Modules complete in this genome
* Adenine ribonucleotide biosynthesis, IMP => ADP,ATP (M00049)
